One subsystem of The Consensus Genome-Scale Metabolic Model of Yeast (hongzhonglu/digital_cell_course), a genome-scale metabolic model of Saccharomyces cerevisiae S288C: 12 reactions and 11 genes.

1. thiosulfate:cyanide sulfurtranserase, EC 2.8.1.1, 2.8.1.-
   hydrogen cyanide + thiosulfate <=> 2 H+ + sulphite + thiocyanate  (mitochondrion)
   Genes: TUM1 or RDL1 or RDL2
   KEGG R01931; MetaNetX MNXR138187
   Note: added after new annotation (PR #142) | MetaNetX ID curated (PR #220) | model.S(606,3687) curated (PR #222)

2. hypotaurine:NAD+ oxidoreductase, EC 1.8.1.3
   H2O + NAD + hypotaurine => H+ + NADH + taurine  (cytoplasm)
   KEGG R01681; MetaNetX MNXR107116
   Note: added after the Biolog update (PR #149); rhea:17385;cysteamine S-phosphate_P Source

3. FMNH2-dependent alkanesulfonate monooxygenase, EC 1.14.14.5
   FMNH2 + oxygen + 2-hydroxyethane-1-sulfonate => FMN + glycolaldehyde + 2 H+ + H2O + sulphite  (cytoplasm)
   MetaNetX MNXR99485
   Note: added after the Biolog update (PR #149); rhea:29715;2-hydroxyethane-1-sulfonate_S Source | model.S(601,3793) curated (PR #222)

4. sulfite reductase (NADPH2), EC 1.8.1.2
   4 H+ + 3 NADPH + sulphite => 3 H2O + hydrogen sulfide + 3 NADP(+)  (cytoplasm)
   Genes: MET10 and MET5
   KEGG R00858; MetaNetX MNXR104650
   Note: model.S(601,786) curated (PR #222)

5. Hydrogen sulfide oxidation
   hydrogen sulfide + 2 oxygen => H+ + sulphate  (cytoplasm)
   Note: added after the Biolog update (PR #149); general sulfur metabolism_S Source

6. sulfate adenylyltransferase (ADP), EC 2.7.7.5, 2.7.7.53
   ADP + H+ + sulphate => 5'-adenylyl sulfate + phosphate  (cytoplasm)
   Genes: APA1
   Evidence: PMID 2556364
   KEGG R00530; MetaNetX MNXR104444

7. adenylyl-sulfate kinase, EC 2.7.1.25
   5'-adenylyl sulfate + ATP => 3'-phospho-5'-adenylyl sulfate + ADP + H+  (cytoplasm)
   Genes: MET14
   Evidence: PMID 1654509
   KEGG R00509; MetaNetX MNXR95159

8. phosphoadenylyl-sulfate reductase (thioredoxin), EC 1.8.4.8
   3'-phospho-5'-adenylyl sulfate + TRX1 => adenosine 3',5'-bismonophosphate + H+ + sulphite + TRX1 disulphide  (cytoplasm)
   Genes: (TRX2 and MET16) or (TRX1 and MET16)
   Evidence: PMID 2203779
   MetaNetX MNXR137297
   Note: model.S(601,680) curated (PR #222)

9. 3',5'-bisphosphate nucleotidase, EC 3.1.3.7
   adenosine 3',5'-bismonophosphate + H2O => AMP + phosphate  (cytoplasm)
   Genes: MET22
   Evidence: PMID 7809627
   KEGG R00188; MetaNetX MNXR96321

10. 3-mercaptopyruvate sulfurtransferase, EC 2.8.1.2
   TRX1 + 3-mercaptopyruvate <=> hydrogen sulfide + pyruvate + TRX1 disulphide  (cytoplasm)
   Genes: TUM1
   KEGG R03105
   Note: Sulfur volatiles curation (PR #296)

11. trithionate thiosulfohydrolase, EC 3.12.1.1
   H2O + trithionate <=> sulphate + thiosulfate  (cytoplasm)
   KEGG R01930
   Note: Sulfur volatiles curation (PR #296)

12. L-cysteine:2-oxoglutarate aminotransferase, EC 2.6.1.1
   2-oxoglutarate + L-cysteine <=> L-glutamate + 3-mercaptopyruvate  (cytoplasm)
   KEGG R00896
   Note: Sulfur volatiles curation (PR #296)

Subsystem: Sulfur metabolism